One subsystem of Chang2011_MetabolicNetworkReconstruction_ChlamydomonasReinhardtii (WiFuchs/cvmax), a genome-scale metabolic model of Chlamydomonas reinhardtii: 26 reactions.

Boundary reactions, chloroplast, leaves the system: Apotransferrin; Isocitrate; Sodium; Nitric oxide; photon (417 to 472 nm, indigo/blue); photon (608 to 666 nm, orange/red).
Boundary reactions, cytosol, leaves the system: Asn(-b1)GlcNAc(4-b1)GlcNAc(4-b1)Man[(6-a1)Man](3-a1)Man; Calcitriol; Ferricytochrome b5; Homocarnosine; L-Leucyl-tRNA(Leu); Sodium; photon (281 to 306 nm, UVB).
Boundary reactions, mitochondria, leaves the system: (R)-3-Hydroxybutanoate; L-Glutamate 5-semialdehyde; Sodium; Ureidoglycine; (-)-Ureidoglycolate.
Boundary reactions, glyoxysome, leaves the system: (R)-3-Hydroxybutanoate; Sodium.
Boundary reactions, thylakoid Lumen, leaves the system: O2 (Dummy metabolite to resolve Type IV path); photon (406 to 454 nm, indigo/blue); photon (378 to 482 nm, violet/blue); photon (659 to 684 nm, red); photon (662 to 691 nm, red).
Boundary reactions, eyespot, leaves the system: photon (451 to 526 nm, blue/green).

Subsystem: Demand